Pentose and glucuronate interconversions in an organism or community that the file does not name
Subsystem of SRR9274808.asm1 (Gibbons-Lab/2021_microbiome_course_data), a genome-scale metabolic model of an organism or community that the file does not name. It holds 5 reactions and 3 genes.
The model file names no subsystems; reactions are grouped by the subsystem or pathway that their identifiers have in BiGG, VMH, KEGG or MetaCyc, so a group may be only a fragment of its pathway.

1. D-arabinitol transport in via proton symporter (ABTpp2)
   D-Arabitol [extracellular space] + H+ [extracellular space] -> D-Arabitol [cytosol] + H+ [cytosol]
   Genes: k141_44_357
   MetaNetX MNXR95189

2. D-arabitol dehydrogenase (ABTDG), EC 1.1.1.11
   D-Arabitol + NAD+ <-> H+ + NADH + D-Xylulose  (cytosol)
   Rhea 17921, 17922; KEGG R05604; MetaNetX MNXR95188

3. Arabinose reductase (ARABR), EC 1.1.1.2, 1.1.1.21
   L-Arabinose + H+ + NADPH -> L Arabinitol + NADP+  (cytosol)
   Genes: k141_23_221 or k141_24_18
   MetaNetX MNXR95911

4. Ribitol transport in via proton symporter (Rbtt2)
   H+ [extracellular space] + Ribitol [extracellular space] -> H+ [cytosol] + Ribitol [cytosol]
   Genes: k141_44_357
   MetaNetX MNXR104121

5. Ribitol dehydrogenase (RBTDG), EC 1.1.1.56
   NAD+ + Ribitol <-> H+ + NADH + D-Ribulose  (cytosol)
   Rhea 20053, 20054; KEGG R01895; MetaNetX MNXR103437

Genes: k141_44_357, k141_23_221, k141_24_18